Metabolic pathways - Vibrio sp. EJY3 (part 10 of 10)
KEGG pathway vej01100
Organism: Vibrio sp. EJY3 (Prokaryotes > Bacteria > other Gammaproteobacteria > Vibrio)
The steps and any description are KEGG's general ones. This genome's genes are matched to them by orthology.

## Further reactions
- Deoxyuridine <=> dUMP. dUMP + H2O <=> Deoxyuridine + Orthophosphate (R02102, EC 3.1.3.5, 3.1.3.89, 3.1.3.-). Catalysed by 5'-nucleotidase: VEJY3_20006; 5'/3'-nucleotidase: surE, VEJY3_20526; 5'-deoxynucleotidase: VEJY3_04250; pyrimidine 5'-nucleotidase: VEJY3_16506; 5'-nucleotidase / UDP-sugar diphosphatase: ushA, VEJY3_05835.
- Deoxyuridine <=> Uracil. Deoxyuridine + Orthophosphate <=> Uracil + 2-Deoxy-D-ribose 1-phosphate (R02484, EC 2.4.2.3, 2.4.2.4, 2.4.2.1). Catalysed by uridine phosphorylase: VEJY3_04450; thymidine phosphorylase: deoA; purine-nucleoside phosphorylase: deoD, VEJY3_23376.
- (R)-S-Lactoylglutathione <=> Methylglyoxal. (R)-S-Lactoylglutathione <=> Glutathione + Methylglyoxal (R02530, EC 4.4.1.5). Catalysed by lactoylglutathione lyase: VEJY3_10950.
- Mannitol <=> D-Mannitol 1-phosphate. Protein N(pi)-phospho-L-histidine + Mannitol <=> Protein histidine + D-Mannitol 1-phosphate (R02704, EC 2.7.1.197). Catalysed by mannitol PTS system EIICBA or EIICB component: VEJY3_01770.
- beta-D-Fructose 6-phosphate <=> alpha-D-Glucose 6-phosphate. alpha-D-Glucose 6-phosphate <=> beta-D-Fructose 6-phosphate (R02740, EC 5.3.1.9). Catalysed by glucose-6-phosphate isomerase: pgi.
- 2-Deoxy-D-ribose 1-phosphate <=> 2-Deoxy-D-ribose 5-phosphate (R02749, EC 5.4.2.7). Catalysed by phosphopentomutase: VEJY3_12590.
- 2-Deoxy-D-ribose 5-phosphate <=> D-Glyceraldehyde 3-phosphate. 2-Deoxy-D-ribose 5-phosphate <=> D-Glyceraldehyde 3-phosphate + Acetaldehyde (R01066, EC 4.1.2.4). Catalysed by deoxyribose-phosphate aldolase: VEJY3_12600.
- 2-Deoxy-D-ribose 5-phosphate <=> Deoxyribose. 2-Deoxy-D-ribose 5-phosphate + ADP <=> Deoxyribose + ATP (R02750, EC 2.7.1.15). Catalysed by ribokinase: VEJY3_18966.
- 3-Oxoacyl-[acyl-carrier protein] <=> (3R)-3-Hydroxyacyl-[acyl-carrier protein]. (3R)-3-Hydroxyacyl-[acyl-carrier protein] + NADP+ <=> 3-Oxoacyl-[acyl-carrier protein] + NADPH + H+ (R02767, EC 1.1.1.100). Catalysed by 3-oxoacyl-[acyl-carrier protein] reductase: fabG, VEJY3_17321, VEJY3_19291, VEJY3_20586.
- (3R)-3-Hydroxyacyl-[acyl-carrier protein] <=> trans-2,3-Dehydroacyl-[acyl-carrier protein]. (3R)-3-Hydroxyacyl-[acyl-carrier protein] <=> trans-2,3-Dehydroacyl-[acyl-carrier protein] + H2O (R10208, EC 4.2.1.59). Catalysed by 3-hydroxyacyl-[acyl-carrier protein] dehydratase / trans-2-decenoyl-[acyl-carrier protein] isomerase: VEJY3_07560; 3-hydroxyacyl-[acyl-carrier-protein] dehydratase: fabZ.
- UDP-N-acetylmuramoyl-L-alanine <=> UDP-N-acetylmuramoyl-L-alanyl-D-glutamate. ATP + UDP-N-acetylmuramoyl-L-alanine + D-Glutamate <=> ADP + Orthophosphate + UDP-N-acetylmuramoyl-L-alanyl-D-glutamate (R02783, EC 6.3.2.9). Catalysed by UDP-N-acetylmuramoylalanine--D-glutamate ligase: murD (VEJY3_02070).
- UDP-N-acetylmuramoyl-L-alanyl-gamma-D-glutamyl-L-lysine <=> UDPMurNAc(oyl-L-Ala-D-gamma-Glu-L-Lys-D-Ala-D-Ala). ATP + UDP-N-acetylmuramoyl-L-alanyl-gamma-D-glutamyl-L-lysine + D-Alanyl-D-alanine <=> ADP + Orthophosphate + UDPMurNAc(oyl-L-Ala-D-gamma-Glu-L-Lys-D-Ala-D-Ala) (R04573, EC 6.3.2.10). Catalysed by UDP-N-acetylmuramoyl-tripeptide--D-alanyl-D-alanine ligase: VEJY3_02060.
- UDPMurNAc(oyl-L-Ala-D-gamma-Glu-L-Lys-D-Ala-D-Ala) <=> MurAc(oyl-L-Ala-D-gamma-Glu-L-Lys-D-Ala-D-Ala)-diphospho-undecaprenol. UDPMurNAc(oyl-L-Ala-D-gamma-Glu-L-Lys-D-Ala-D-Ala) + di-trans,poly-cis-Undecaprenyl phosphate <=> UMP + MurAc(oyl-L-Ala-D-gamma-Glu-L-Lys-D-Ala-D-Ala)-diphospho-undecaprenol (R05629, EC 2.7.8.13). Catalysed by phospho-N-acetylmuramoyl-pentapeptide-transferase: mraY.
- MurAc(oyl-L-Ala-D-gamma-Glu-L-Lys-D-Ala-D-Ala)-diphospho-undecaprenol <=> Undecaprenyl-diphospho-N-acetylmuramoyl-(N-acetylglucosamine)-L-alanyl-gamma-D-glutamyl-L-lysyl-D-alanyl-D-alanine. MurAc(oyl-L-Ala-D-gamma-Glu-L-Lys-D-Ala-D-Ala)-diphospho-undecaprenol + UDP-N-acetyl-alpha-D-glucosamine <=> Undecaprenyl-diphospho-N-acetylmuramoyl-(N-acetylglucosamine)-L-alanyl-gamma-D-glutamyl-L-lysyl-D-alanyl-D-alanine + UDP (R05662, EC 2.4.1.227). Catalysed by UDP-N-acetylglucosamine--N-acetylmuramyl-(pentapeptide) pyrophosphoryl-undecaprenol N-acetylglucosamine transferase: murG.
- XTP <=> Xanthosine 5'-phosphate. XTP + H2O <=> Xanthosine 5'-phosphate + Diphosphate (R02720, EC 3.6.1.66). Catalysed by XTP/dITP diphosphohydrolase: VEJY3_13480.
- Pantetheine <=> Pantetheine 4'-phosphate. ATP + Pantetheine <=> ADP + Pantetheine 4'-phosphate (R02971, EC 2.7.1.33). Catalysed by type I pantothenate kinase: VEJY3_14810.
- 3-Mercaptolactate <=> Mercaptopyruvate. 3-Mercaptolactate + NAD+ <=> Mercaptopyruvate + NADH + H+ (R03104, EC 1.1.1.27). Catalysed by L-lactate dehydrogenase: VEJY3_16266.
- N-Formyl-L-aspartate <=> L-Aspartate. N-Formyl-L-aspartate + H2O <=> Formate + L-Aspartate (R00526, EC 3.5.1.15). Catalysed by aspartoacylase: VEJY3_05255.
- UDP-N-acetylmuramoyl-L-alanine <=> UDP-N-acetylmuramate. ATP + UDP-N-acetylmuramate + L-Alanine <=> ADP + Orthophosphate + UDP-N-acetylmuramoyl-L-alanine (R03193, EC 6.3.2.8). Catalysed by UDP-N-acetylmuramate--alanine ligase: murC (VEJY3_02085).
- O-Acetyl-L-homoserine <=> L-Cystathionine. O-Acetyl-L-homoserine + L-Cysteine <=> L-Cystathionine + Acetate (R03217, EC 2.5.1.48). Catalysed by cystathionine gamma-synthase: VEJY3_14135.
- 4-Trimethylammoniobutanal <=> 4-Trimethylammoniobutanoate. 4-Trimethylammoniobutanal + NAD+ + H2O <=> 4-Trimethylammoniobutanoate + NADH + H+ (R03283, EC 1.2.1.3). Catalysed by aldehyde dehydrogenase (NAD+): VEJY3_09310, VEJY3_23211.
- 3-Carboxy-cis,cis-muconate <=> 3,4-Dihydroxybenzoate. 3,4-Dihydroxybenzoate + Oxygen <=> 3-Carboxy-cis,cis-muconate (R01631, EC 1.13.11.3). Catalysed by protocatechuate 3,4-dioxygenase, beta subunit: VEJY3_20421.
- 3-(2,3-Dihydroxyphenyl)propanoate <=> 2-Hydroxy-6-oxonona-2,4-diene-1,9-dioate. 3-(2,3-Dihydroxyphenyl)propanoate + Oxygen <=> 2-Hydroxy-6-oxonona-2,4-diene-1,9-dioate (R04376, EC 1.13.11.16). Catalysed by 2,3-dihydroxyphenylpropionate 1,2-dioxygenase: mhpB.
- 2-Carboxy-2,5-dihydro-5-oxofuran-2-acetate <=> 2-Oxo-2,3-dihydrofuran-5-acetate. 2-Carboxy-2,5-dihydro-5-oxofuran-2-acetate <=> 2-Oxo-2,3-dihydrofuran-5-acetate + CO2 (R03470, EC 4.1.1.44). Catalysed by 4-carboxymuconolactone decarboxylase: VEJY3_21396, VEJY3_21416, VEJY3_22546.
- 2',3'-Cyclic AMP <=> 3'-AMP. 2',3'-Cyclic AMP + H2O <=> 3'-AMP (R03537, EC 3.1.4.16). Catalysed by 2',3'-cyclic-nucleotide 2'-phosphodiesterase / 3'-nucleotidase: cpdB (VEJY3_01445).
- 3'-AMP <=> Adenosine. 3'-AMP + H2O <=> Adenosine + Orthophosphate (R01562, EC 3.1.3.6). Catalysed by 2',3'-cyclic-nucleotide 2'-phosphodiesterase / 3'-nucleotidase: cpdB; 5'/3'-nucleotidase: surE, VEJY3_20526.
- 2',3'-Cyclic UMP <=> 3'-UMP. 2',3'-Cyclic UMP + H2O <=> 3'-UMP (R03538, EC 3.1.4.16). Catalysed by 2',3'-cyclic-nucleotide 2'-phosphodiesterase / 3'-nucleotidase: cpdB.
- 3'-UMP <=> Uridine. 3'-UMP + H2O <=> Uridine + Orthophosphate (R01877, EC 3.1.3.6). Catalysed by 2',3'-cyclic-nucleotide 2'-phosphodiesterase / 3'-nucleotidase: cpdB; 5'/3'-nucleotidase: surE, VEJY3_20526.
- Carbamate <=> Carbamoyl phosphate. ATP + Carbamate <=> ADP + Carbamoyl phosphate (R01395, EC 6.3.5.5). Catalysed by carbamoyl-phosphate synthase large subunit: carB; carbamoyl-phosphate synthase small subunit: VEJY3_02130.
- Glutaminyl-tRNA <=> L-Glutamine. ATP + L-Glutamine + tRNA(Gln) <=> AMP + Diphosphate + Glutaminyl-tRNA (R03652, EC 6.1.1.18). Catalysed by glutaminyl-tRNA synthetase: VEJY3_03780.
- Phylloquinone <=> Phylloquinol. Phylloquinone + NADH + H+ <=> Phylloquinol + NAD+ (R03816, EC 1.6.5.2). Catalysed by NAD(P)H dehydrogenase (quinone): VEJY3_11885; NAD(P)H dehydrogenase (quinone): VEJY3_19406.
- 2',3'-Cyclic CMP <=> 3'-CMP. 2',3'-Cyclic CMP + H2O <=> 3'-CMP (R03929, EC 3.1.4.16). Catalysed by 2',3'-cyclic-nucleotide 2'-phosphodiesterase / 3'-nucleotidase: cpdB.
- 3'-CMP <=> Cytidine. 3'-CMP + H2O <=> Cytidine + Orthophosphate (R02370, EC 3.1.3.6). Catalysed by 2',3'-cyclic-nucleotide 2'-phosphodiesterase / 3'-nucleotidase: cpdB; 5'/3'-nucleotidase: surE, VEJY3_20526.
- 3-Hydroxyisovaleryl-CoA <=> 3-Methylcrotonyl-CoA. 3-Hydroxyisovaleryl-CoA <=> 3-Methylcrotonyl-CoA + H2O (R04137, EC 4.2.1.17). Catalysed by 3-hydroxyacyl-CoA dehydrogenase / enoyl-CoA hydratase / 3-hydroxybutyryl-CoA epimerase: fadJ; 3-hydroxyacyl-CoA dehydrogenase / enoyl-CoA hydratase / 3-hydroxybutyryl-CoA epimerase / enoyl-CoA isomerase: fadB.
- 2-Aminoethylphosphonate <=> Phosphonoacetaldehyde. 2-Aminoethylphosphonate + Pyruvate <=> Phosphonoacetaldehyde + L-Alanine (R04152, EC 2.6.1.37). Catalysed by 2-aminoethylphosphonate-pyruvate transaminase: VEJY3_16561.
- Globoside <=> alpha-D-Galactosyl-(1->4)-beta-D-galactosyl-(1->4)-beta-D-glucosyl-(1<->1)-ceramide. alpha-D-Galactosyl-(1->4)-beta-D-galactosyl-(1->4)-beta-D-glucosyl-(1<->1)-ceramide + N-Acetyl-D-galactosamine <=> Globoside + H2O (R04184, EC 3.2.1.52). Catalysed by hexosaminidase: VEJY3_08535, VEJY3_12850.
- alpha-D-Galactosyl-(1->4)-beta-D-galactosyl-(1->4)-beta-D-glucosyl-(1<->1)-ceramide <=> Lactosylceramide. alpha-D-Galactosyl-(1->4)-beta-D-galactosyl-(1->4)-beta-D-glucosyl-(1<->1)-ceramide + H2O <=> D-Galactose + Lactosylceramide (R03618, EC 3.2.1.22). Catalysed by alpha-galactosidase: VEJY3_05670, VEJY3_09135, VEJY3_09535, VEJY3_21461, VEJY3_22581.
- (2S,3S)-3-Hydroxy-2-methylbutanoyl-CoA <=> 2-Methylacetoacetyl-CoA. (2S,3S)-3-Hydroxy-2-methylbutanoyl-CoA + NAD+ <=> 2-Methylacetoacetyl-CoA + NADH + H+ (R04203, EC 1.1.1.35). Catalysed by 3-hydroxyacyl-CoA dehydrogenase / enoyl-CoA hydratase / 3-hydroxybutyryl-CoA epimerase: fadJ; 3-hydroxyacyl-CoA dehydrogenase / enoyl-CoA hydratase / 3-hydroxybutyryl-CoA epimerase / enoyl-CoA isomerase: fadB.
- (2S,3S)-3-Hydroxy-2-methylbutanoyl-CoA <=> 2-Methylbut-2-enoyl-CoA. (2S,3S)-3-Hydroxy-2-methylbutanoyl-CoA <=> 2-Methylbut-2-enoyl-CoA + H2O (R04204, EC 4.2.1.17). Catalysed by 3-hydroxyacyl-CoA dehydrogenase / enoyl-CoA hydratase / 3-hydroxybutyryl-CoA epimerase: fadJ; 3-hydroxyacyl-CoA dehydrogenase / enoyl-CoA hydratase / 3-hydroxybutyryl-CoA epimerase / enoyl-CoA isomerase: fadB.
- 2-Hydroxy-2-hydropyrone-4,6-dicarboxylate <=> 2-Pyrone-4,6-dicarboxylate. 2-Hydroxy-2-hydropyrone-4,6-dicarboxylate + NAD+ <=> 2-Pyrone-4,6-dicarboxylate + NADH + H+ (R04278, EC 1.1.1.312). Catalysed by 2-hydroxy-4-carboxymuconate semialdehyde hemiacetal dehydrogenase: VEJY3_18041.
- 2-Pyrone-4,6-dicarboxylate <=> (1E)-4-Oxobut-1-ene-1,2,4-tricarboxylate. 2-Pyrone-4,6-dicarboxylate + H2O <=> (1E)-4-Oxobut-1-ene-1,2,4-tricarboxylate (R04277, EC 3.1.1.57). Catalysed by 2-pyrone-4,6-dicarboxylate lactonase: VEJY3_18106.
- (1E)-4-Oxobut-1-ene-1,2,4-tricarboxylate <=> (1E,3E)-4-Hydroxybuta-1,3-diene-1,2,4-tricarboxylate (R07839, EC 5.3.2.8). Catalysed by 4-oxalomesaconate tautomerase: VEJY3_18101.
- 2-Hydroxy-2-hydropyrone-4,6-dicarboxylate <=> 2-Pyrone-4,6-dicarboxylate. 2-Hydroxy-2-hydropyrone-4,6-dicarboxylate + NADP+ <=> 2-Pyrone-4,6-dicarboxylate + NADPH + H+ (R04279, EC 1.1.1.312). Catalysed by 2-hydroxy-4-carboxymuconate semialdehyde hemiacetal dehydrogenase: VEJY3_18041.
- 4-Carboxy-4-hydroxy-2-oxoadipate <=> (1E)-4-Oxobut-1-ene-1,2,4-tricarboxylate. 4-Carboxy-4-hydroxy-2-oxoadipate <=> (1E)-4-Oxobut-1-ene-1,2,4-tricarboxylate + H2O (R04478, EC 4.2.1.83). Catalysed by 4-oxalmesaconate hydratase: VEJY3_18091.
- N-Acetyl-D-galactosaminyl-(N-acetylneuraminyl)-D-galactosyl-D-glucosylceramide <=> GM3. N-Acetyl-D-galactosaminyl-(N-acetylneuraminyl)-D-galactosyl-D-glucosylceramide + H2O <=> GM3 + N-Acetyl-D-galactosamine (R04586, EC 3.2.1.52). Catalysed by hexosaminidase: VEJY3_08535, VEJY3_12850.
- 3-(3-Hydroxyphenyl)propanoic acid <=> 3-(2,3-Dihydroxyphenyl)propanoate. 3-(3-Hydroxyphenyl)propanoic acid + Oxygen + NADH + H+ <=> 3-(2,3-Dihydroxyphenyl)propanoate + H2O + NAD+ (R06786, EC 1.14.13.127). Catalysed by 3-(3-hydroxy-phenyl)propionate hydroxylase: mhpA.
- Phenylpropanoate <=> cis-3-(Carboxy-ethyl)-3,5-cyclo-hexadiene-1,2-diol. Phenylpropanoate + Oxygen + NADH + H+ <=> cis-3-(Carboxy-ethyl)-3,5-cyclo-hexadiene-1,2-diol + NAD+ (R06782, EC 1.14.12.19). Catalysed by 3-phenylpropionate/trans-cinnamate dioxygenase ferredoxin reductase component: VEJY3_06590; 3-phenylpropionate/trans-cinnamate dioxygenase subunit alpha: VEJY3_06610; 3-phenylpropionate/trans-cinnamate dioxygenase subunit beta: VEJY3_06605; 3-phenylpropionate/trans-cinnamate dioxygenase ferredoxin component: VEJY3_06600.
- cis-3-(Carboxy-ethyl)-3,5-cyclo-hexadiene-1,2-diol <=> 3-(2,3-Dihydroxyphenyl)propanoate. cis-3-(Carboxy-ethyl)-3,5-cyclo-hexadiene-1,2-diol + NAD+ <=> 3-(2,3-Dihydroxyphenyl)propanoate + NADH + H+ (R06784, EC 1.3.1.87). Catalysed by 2,3-dihydroxy-2,3-dihydrophenylpropionate dehydrogenase: VEJY3_06595.
- 5-Hydroxyindoleacetaldehyde <=> 5-Hydroxyindoleacetate. 5-Hydroxyindoleacetaldehyde + NAD+ + H2O <=> 5-Hydroxyindoleacetate + H+ + NADH (R04903, EC 1.2.1.3). Catalysed by aldehyde dehydrogenase (NAD+): VEJY3_09310, VEJY3_23211.
- L-Selenocysteine <=> L-Selenocystathionine. O-Phosphorylhomoserine + L-Selenocysteine <=> L-Selenocystathionine + Orthophosphate (R04944, EC 2.5.1.48). Catalysed by cystathionine gamma-synthase: VEJY3_14135.
- L-Selenocystathionine <=> Selenohomocysteine. L-Selenocystathionine + H2O <=> Selenohomocysteine + Ammonia + Pyruvate (R04941, EC 4.4.1.13). Catalysed by cysteine-S-conjugate beta-lyase: VEJY3_05755; cysteine-S-conjugate beta-lyase: VEJY3_21406.
- Selenohomocysteine <=> L-Selenomethionine. Selenohomocysteine + 5-Methyltetrahydropteroyltri-L-glutamate <=> L-Selenomethionine + Tetrahydropteroyltri-L-glutamate (R09365, EC 2.1.1.13, 2.1.1.14). Catalysed by 5-methyltetrahydrofolate--homocysteine methyltransferase: metH; 5-methyltetrahydropteroyltriglutamate--homocysteine methyltransferase: VEJY3_10335, VEJY3_18501.
- L-Selenomethionine <=> Selenomethionyl-tRNA(Met). ATP + L-Selenomethionine + tRNA(Met) <=> AMP + Diphosphate + Selenomethionyl-tRNA(Met) (R04773, EC 6.1.1.10). Catalysed by methionyl-tRNA synthetase: metG (VEJY3_10760).
- L-Selenocysteine <=> L-Selenocystathionine. O-Succinyl-L-homoserine + L-Selenocysteine <=> L-Selenocystathionine + Succinate (R04946, EC 2.5.1.48). Catalysed by cystathionine gamma-synthase: VEJY3_14135.
- GA2 <=> Lactosylceramide. GA2 + H2O <=> Lactosylceramide + N-Acetyl-D-galactosamine (R03492, EC 3.2.1.52). Catalysed by hexosaminidase: VEJY3_08535, VEJY3_12850.
- 2',3'-Cyclic GMP <=> Guanosine 3'-phosphate. 2',3'-Cyclic GMP + H2O <=> Guanosine 3'-phosphate (R05135, EC 3.1.4.16). Catalysed by 2',3'-cyclic-nucleotide 2'-phosphodiesterase / 3'-nucleotidase: cpdB.
- Guanosine 3'-phosphate <=> Guanosine. Guanosine 3'-phosphate + H2O <=> Guanosine + Orthophosphate (R02148, EC 3.1.3.6). Catalysed by 2',3'-cyclic-nucleotide 2'-phosphodiesterase / 3'-nucleotidase: cpdB; 5'/3'-nucleotidase: surE, VEJY3_20526.
- trans-3-Chloroacrylic acid <=> trans-3-Chloroallyl aldehyde. trans-3-Chloroallyl aldehyde + H2O <=> trans-3-Chloroacrylic acid + 2 H+ (R05237, EC 1.2.1.3). Catalysed by aldehyde dehydrogenase (NAD+): VEJY3_09310, VEJY3_23211.
- trans-3-Chloroallyl aldehyde <=> trans-3-Chloro-2-propene-1-ol. trans-3-Chloro-2-propene-1-ol + NAD+ <=> trans-3-Chloroallyl aldehyde + NADH + H+ (R05233, EC 1.1.1.1). Catalysed by S-(hydroxymethyl)glutathione dehydrogenase / alcohol dehydrogenase: VEJY3_16016; acetaldehyde dehydrogenase / alcohol dehydrogenase: VEJY3_08620, VEJY3_11000; alcohol dehydrogenase: VEJY3_21141, VEJY3_21836.
- cis-3-Chloroacrylic acid <=> cis-3-Chloroallyl aldehyde. cis-3-Chloroallyl aldehyde + H2O <=> cis-3-Chloroacrylic acid + 2 H+ (R05238, EC 1.2.1.3). Catalysed by aldehyde dehydrogenase (NAD+): VEJY3_09310, VEJY3_23211.
- cis-3-Chloroallyl aldehyde <=> cis-3-Chloro-2-propene-1-ol. cis-3-Chloro-2-propene-1-ol + NAD+ <=> cis-3-Chloroallyl aldehyde + NADH + H+ (R05234, EC 1.1.1.1). Catalysed by S-(hydroxymethyl)glutathione dehydrogenase / alcohol dehydrogenase: VEJY3_16016; acetaldehyde dehydrogenase / alcohol dehydrogenase: VEJY3_08620, VEJY3_11000; alcohol dehydrogenase: VEJY3_21141, VEJY3_21836.
- Chloroacetic acid <=> Chloroacetaldehyde. Chloroacetaldehyde + NAD+ + H2O <=> Chloroacetic acid + NADH + H+ (R05286, EC 1.2.1.3). Catalysed by aldehyde dehydrogenase (NAD+): VEJY3_09310, VEJY3_23211.
- D-Arabitol <=> D-Xylulose. D-Arabitol + NAD+ <=> D-Xylulose + NADH + H+ (R05604, EC 1.1.1.11). Catalysed by D-arabinitol 4-dehydrogenase: VEJY3_21376.
- Reduced riboflavin <=> Riboflavin. Reduced riboflavin + NADP+ <=> Riboflavin + NADPH + H+ (R05707, EC 1.5.1.41). Catalysed by NAD(P)H-flavin reductase: fre.
- L-Allothreonine <=> Glycine. L-Allothreonine <=> Glycine + Acetaldehyde (R06171, EC 4.1.2.48). Catalysed by threonine aldolase: VEJY3_19471.
- (R,R)-Tartaric acid <=> 2-Hydroxy-3-oxosuccinate. (R,R)-Tartaric acid + NAD+ <=> 2-Hydroxy-3-oxosuccinate + NADH + H+ (R06180, EC 1.1.1.93). Catalysed by tartrate dehydrogenase/decarboxylase / D-malate dehydrogenase: VEJY3_06965.
- 2-Fluorobenzoate <=> 2-Fluorocyclohexadiene-cis,cis-1,2-diol-1-carboxylate. 2-Fluorobenzoate + NADH + H+ + Oxygen <=> 2-Fluorocyclohexadiene-cis,cis-1,2-diol-1-carboxylate + NAD+ (R08100, EC 1.14.12.10). Catalysed by benzoate/toluate 1,2-dioxygenase subunit alpha: VEJY3_17911; benzoate/toluate 1,2-dioxygenase subunit beta: VEJY3_17916; benzoate/toluate 1,2-dioxygenase reductase component: VEJY3_17921.
- 3-Fluorobenzoate <=> 5-Fluorocyclohexadiene-cis,cis-1,2-diol-1-carboxylate. 3-Fluorobenzoate + NADH + H+ + Oxygen <=> 5-Fluorocyclohexadiene-cis,cis-1,2-diol-1-carboxylate + NAD+ (R08109, EC 1.14.12.10). Catalysed by benzoate/toluate 1,2-dioxygenase subunit alpha: VEJY3_17911; benzoate/toluate 1,2-dioxygenase subunit beta: VEJY3_17916; benzoate/toluate 1,2-dioxygenase reductase component: VEJY3_17921.
- 5-Fluorocyclohexadiene-cis,cis-1,2-diol-1-carboxylate <=> 4-Fluorocatechol. 5-Fluorocyclohexadiene-cis,cis-1,2-diol-1-carboxylate + NAD+ <=> 4-Fluorocatechol + NADH + CO2 + H+ (R08112, EC 1.3.1.25). Catalysed by dihydroxycyclohexadiene carboxylate dehydrogenase: benD.
- 4-Fluorocatechol <=> 3-Fluoro-cis,cis-muconate. 4-Fluorocatechol + Oxygen <=> 3-Fluoro-cis,cis-muconate (R08115, EC 1.13.11.1). Catalysed by catechol 1,2-dioxygenase: VEJY3_17906.
- 3-Fluoro-cis,cis-muconate <=> 4-Fluoromuconolactone (R08116, EC 5.5.1.1). Catalysed by muconate cycloisomerase: VEJY3_17896.
- 4-Fluorobenzoate <=> 4-Fluorocyclohexadiene-cis,cis-1,2-diol-1-carboxylate. 4-Fluorobenzoate + NADH + H+ + Oxygen <=> 4-Fluorocyclohexadiene-cis,cis-1,2-diol-1-carboxylate + NAD+ (R08110, EC 1.14.12.10). Catalysed by benzoate/toluate 1,2-dioxygenase subunit alpha: VEJY3_17911; benzoate/toluate 1,2-dioxygenase subunit beta: VEJY3_17916; benzoate/toluate 1,2-dioxygenase reductase component: VEJY3_17921.
- 4-Fluorocyclohexadiene-cis,cis-1,2-diol-1-carboxylate <=> 4-Fluorocatechol. 4-Fluorocyclohexadiene-cis,cis-1,2-diol-1-carboxylate + NAD+ <=> 4-Fluorocatechol + NADH + CO2 + H+ (R08113, EC 1.3.1.25). Catalysed by dihydroxycyclohexadiene carboxylate dehydrogenase: benD.
- Reduced riboflavin <=> Riboflavin. Reduced riboflavin + NAD+ <=> Riboflavin + NADH + H+ (R09750, EC 1.5.1.41). Catalysed by NAD(P)H-flavin reductase: fre.
- 1D-chiro-Inositol <=> 1-Keto-D-chiro-inositol. 1D-chiro-Inositol + NAD+ <=> 1-Keto-D-chiro-inositol + NADH + H+ (R09951, EC 1.1.1.369). Catalysed by myo-inositol 2-dehydrogenase / D-chiro-inositol 1-dehydrogenase: VEJY3_08590, VEJY3_08675, VEJY3_21336.
- 1-Keto-D-chiro-inositol <=> 2,4,6/3,5-Pentahydroxycyclohexanone (R09952, EC 5.3.99.11). Catalysed by 2-keto-myo-inositol isomerase: VEJY3_08685.
- Linamarin <=> Acetone cyanohydrin. Linamarin + H2O <=> Acetone cyanohydrin + beta-D-Glucose (R10040, EC 3.2.1.21). Catalysed by beta-glucosidase: VEJY3_18651, VEJY3_22251.
- Propane-1,2-diol <=> Hydroxyacetone. Propane-1,2-diol + NAD+ <=> Hydroxyacetone + NADH + H+ (R10717, EC 1.1.1.6). Catalysed by glycerol dehydrogenase: gldA.
- (S)-2-Aminobutanoate <=> 2-Oxobutanoate. (S)-2-Aminobutanoate + 2-Oxoglutarate <=> 2-Oxobutanoate + L-Glutamate (R10991, EC 2.6.1.42). Catalysed by branched-chain amino acid aminotransferase: VEJY3_20266.
- (S)-2-Aminobutanoate <=> gamma-L-Glutamyl-L-2-aminobutyrate. ATP + L-Glutamate + (S)-2-Aminobutanoate <=> ADP + Orthophosphate + gamma-L-Glutamyl-L-2-aminobutyrate (R10993, EC 6.3.2.2). Catalysed by glutamate---cysteine ligase: VEJY3_13105.
- gamma-L-Glutamyl-L-2-aminobutyrate <=> Ophthalmate. ATP + gamma-L-Glutamyl-L-2-aminobutyrate + Glycine <=> ADP + Orthophosphate + Ophthalmate (R10994, EC 6.3.2.3). Catalysed by glutathione synthase: VEJY3_13430.
- Oxamate <=> Oxalate. Oxamate + H2O <=> Oxalate + Ammonia (R11617, EC 3.5.1.126). Catalysed by oxamate amidohydrolase: VEJY3_06750.
- Acyl-[acyl-carrier protein] <=> Acyl phosphate. Acyl-[acyl-carrier protein] + Orthophosphate <=> Acyl phosphate + Acyl-carrier protein (R12240, EC 2.3.1.274). Catalysed by phosphate acyltransferase: VEJY3_10700.
- Daidzin <=> Daidzein. Daidzin + H2O <=> Daidzein + beta-D-Glucose (R13051, EC 3.2.1.21). Catalysed by beta-glucosidase: VEJY3_18651, VEJY3_22251.
- Acyl-[acyl-carrier protein] + Malonyl-[acyl-carrier protein] <=> 3-Oxoacyl-[acyl-carrier protein] + CO2 + Acyl-carrier protein (R02768, EC 2.3.1.179, 2.3.1.41). Catalysed by 3-oxoacyl-[acyl-carrier-protein] synthase I: VEJY3_11315; 3-oxoacyl-[acyl-carrier-protein] synthase II: VEJY3_10675.

## Other genes on the map
- VEJY3_07370: cbb3-type cytochrome c oxidase subunit I [K00404; EC 7.1.1.9]
- VEJY3_07365: cbb3-type cytochrome c oxidase subunit II [K00405]
- VEJY3_07355: cytochrome c oxidase subunit CcoP [K00406]
- VEJY3_07360: cytochrome c oxidase subunit CcoQ [K00407]
- VEJY3_01985: ubiquinol-cytochrome c reductase, iron-sulfur subunit [K00411; EC 7.1.1.8]
- VEJY3_01990: ubiquinol-cytochrome c reductase, cytochrome b [K00412]
- VEJY3_01995: ubiquinol--cytochrome c reductase, cytochrome c1 [K00413]
- VEJY3_04905: YbgT [K00424; EC 7.1.1.7]
- VEJY3_19111: delta-9 fatty acid desaturase [K00507; EC 1.14.19.1]
- VEJY3_21626: H+transporting two-sector ATPase B/B' subunit [K02109]
- VEJY3_15460: F0F1 ATP synthase subunit alpha [K02111; EC 7.1.2.2, 7.2.2.1]
- VEJY3_21621: F0F1 ATP synthase subunit alpha [K02111; EC 7.1.2.2, 7.2.2.1]
- VEJY3_15450: F0F1 ATP synthase subunit beta [K02112; EC 7.1.2.2, 7.2.2.1]
- VEJY3_21651: F0F1 ATP synthase subunit beta [K02112; EC 7.1.2.2, 7.2.2.1]
- VEJY3_15465: F0F1 ATP synthase subunit delta [K02113]
- atpC (VEJY3_15445): F0F1 ATP synthase subunit epsilon [K02114]
- VEJY3_21646: H+transporting two-sector ATPase delta/subunit epsilon [K02114]
- VEJY3_15455: F0F1 ATP synthase subunit gamma [K02115]
- VEJY3_21616: ATP synthase subunit gamma C-terminus [K02115]
- VEJY3_21961: cytochrome c oxidase, subunit I [K02274; EC 7.1.1.9]
- VEJY3_21966: cytochrome c oxidase, subunit II [K02275; EC 7.1.1.9]
- VEJY3_21951: cytochrome c oxidase subunit III [K02276; EC 7.1.1.9]
- VEJY3_20571: cytochrome o ubiquinol oxidase subunit III [K02299]
- VEJY3_20566: hypothetical protein [K02300]
- nagB (VEJY3_15881): glucosamine-6-phosphate deaminase [K02564; EC 3.5.99.6]
- VEJY3_00945: ADP-heptose-LPS heptosyltransferase II [K02843; EC 2.4.99.24]
- VEJY3_05660: cytochrome c-type protein TorC [K03532]
- torD (VEJY3_04790): chaperone protein TorD [K03533]
- VEJY3_02050: penicillin-binding protein 3 [K03587; EC 3.4.16.4]
- mtgA (VEJY3_23696): monofunctional biosynthetic peptidoglycan transglycosylase [K03814; EC 2.4.99.28]
- VEJY3_04495: NADH dehydrogenase [K03885; EC 1.6.5.9]
- VEJY3_12920: penicillin-binding protein 1B [K05365; EC 2.4.99.28, 3.4.16.4]
- VEJY3_18031: carboxypeptidase [K05365; EC 2.4.99.28, 3.4.16.4]
- VEJY3_14075: penicillin-binding protein 1A [K05366; EC 2.4.99.28, 3.4.16.4]
- VEJY3_03320: penicillin-binding protein 2 [K05515; EC 3.4.16.4]
- VEJY3_03305: D-alanyl-D-alanine carboxypeptidase [K07258; EC 3.4.16.4]
- VEJY3_23641: D-alanyl-D-alanine carboxypeptidase [K07258; EC 3.4.16.4]
- VEJY3_12750: D-alanyl-D-alanine carboxypeptidase/endopeptidase [K07259; EC 3.4.16.4, 3.4.21.-]
- VEJY3_16166: cytochrome c-type protein TorY [K07821]
- VEJY3_18446: hypothetical protein [K08738]
- VEJY3_12640: lipid carrier protein [K24843]

## Modules complete in this genome
- Valine/isoleucine biosynthesis, pyruvate => valine / 2-oxobutanoate => isoleucine (M00019)
- Serine biosynthesis, glycerate-3P => serine (M00020)
- Cysteine biosynthesis, serine => cysteine (M00021)
- Shikimate pathway, phosphoenolpyruvate + erythrose-4P => chorismate (M00022)
- Tryptophan biosynthesis, chorismate => tryptophan (M00023)
- Phenylalanine biosynthesis, chorismate => phenylpyruvate => phenylalanine (M00024)
- Tyrosine biosynthesis, chorismate => HPP => tyrosine (M00025)
- Riboflavin biosynthesis, plants and bacteria, GTP => riboflavin/FMN/FAD (M00125)
- Tetrahydrofolate biosynthesis, GTP => THF (M00126)
- C10-C20 isoprenoid biosynthesis, bacteria (M00364)
- Histidine biosynthesis, PRPP => histidine (M00026)
- Ornithine biosynthesis, glutamate => ornithine (M00028)
- Thiamine biosynthesis, prokaryotes, AIR (+ DXP/tyrosine) => TMP/TPP (M00127)
- De novo purine biosynthesis, PRPP + glutamine => IMP (M00048)
- Adenine ribonucleotide biosynthesis, IMP => ADP,ATP (M00049)
- Guanine ribonucleotide biosynthesis, IMP => GDP,GTP (M00050)
- De novo pyrimidine biosynthesis, glutamine (+ PRPP) => UMP (M00051)
- Pyrimidine ribonucleotide biosynthesis, UMP => UDP/UTP,CDP/CTP (M00052)
- Cytochrome c oxidase, cbb3-type (M00156)
- Ectoine biosynthesis, aspartate => ectoine (M00033)
- Deoxyribonucleotide biosynthesis, ADP/GDP/CDP/UDP => dATP/dGTP/dCTP/dUTP (M00053)
- Leucine degradation, leucine => acetoacetate + acetyl-CoA (M00036)
- beta-Oxidation, acyl-CoA synthesis (M00086)
- KDO2-lipid A biosynthesis, Raetz pathway, LpxL-LpxM type (M00060)
- ADP-LDmanHep biosynthesis, sedoheptulose-7P => ADP-LDmanHep (M00064)
- C1-unit interconversion, prokaryotes (M00140)
- Cytochrome bd ubiquinol oxidase (M00153)
- Tyrosine degradation, tyrosine => homogentisate (M00044)
- Histidine degradation, histidine => N-formiminoglutamate => glutamate (M00045)
- Succinate dehydrogenase, prokaryotes (M00149)
- Citrate cycle, first carbon oxidation, oxaloacetate => 2-oxoglutarate (M00010)
- Citrate cycle, second carbon oxidation, 2-oxoglutarate => oxaloacetate (M00011)
- Glyoxylate cycle (M00012)
- Glycolysis, core module involving three-carbon compounds (M00002)
- Gluconeogenesis, oxaloacetate => fructose-6P (M00003)
- PRPP biosynthesis, ribose-5P => PRPP (M00005)
- Pentose phosphate pathway, oxidative phase, glucose-6P => ribulose-5P (M00006)
- Glycolysis (Embden-Meyerhof pathway), glucose => pyruvate (M00001)
- NAD biosynthesis, aspartate => quinolinate => NAD (M00115)
- Menaquinone biosynthesis, chorismate (+ polyprenyl-PP) => menaquinol (M00116)
- Ubiquinone biosynthesis, prokaryotes, chorismate (+ polyprenyl-PP) => ubiquinol (M00117)
- Glutathione biosynthesis, glutamate => glutathione (M00118)
- Pentose phosphate pathway, non-oxidative phase, fructose-6P => ribose-5P (M00007)
- Entner-Doudoroff pathway, glucose-6P => glyceraldehyde-3P + pyruvate (M00008)
- Citrate cycle (TCA cycle, Krebs cycle) (M00009)
- Proline biosynthesis, glutamate => proline (M00015)
- Lysine biosynthesis, succinyl-DAP pathway, aspartate => lysine (M00016)
- Methionine biosynthesis, aspartate => homoserine => methionine (M00017)
- Threonine biosynthesis, aspartate => homoserine => threonine (M00018)
- Coenzyme A biosynthesis, pantothenate => CoA (M00120)
- Heme biosynthesis, plants and bacteria, glutamate => heme (M00121)
- Cobalamin biosynthesis, cobyrinate a,c-diamide => cobalamin (M00122)
- Biotin biosynthesis, pimeloyl-ACP/CoA => biotin (M00123)
- Pyridoxal phosphate biosynthesis, erythrose-4P => pyridoxal-P (M00124)
- C5 isoprenoid biosynthesis, non-mevalonate pathway (M00096)
- Assimilatory sulfate reduction, sulfate => H2S (M00176)
- Trans-cinnamate degradation, trans-cinnamate => acetyl-CoA (M00545)
- Cytochrome bc1 complex respiratory unit (M00151)
- Cytochrome c oxidase, prokaryotes (M00155)
- UDP-Glc biosynthesis, Glc => UDP-Glc (M00549)
- Betaine biosynthesis, choline => betaine (M00555)
- Glycine cleavage system (M00621)
- Galactose degradation, Leloir pathway, galactose => alpha-D-glucose-1P (M00632)
- Cytochrome o ubiquinol oxidase (M00417)
- UDP-Gal biosynthesis, Gal => UDP-Gal (M00554)
- Dissimilatory nitrate reduction, nitrate => ammonia (M00530)
- Benzoate degradation, benzoate => catechol / methylbenzoate => methylcatechol (M00551)
- Catechol ortho-cleavage, catechol => 3-oxoadipate (M00568)
- Isoleucine biosynthesis, threonine => 2-oxobutanoate => isoleucine (M00570)
- F-type ATPase, prokaryotes and chloroplasts (M00157)
- Phosphate acetyltransferase-acetate kinase pathway, acetyl-CoA => acetate (M00579)
- Leucine biosynthesis, 2-oxoisovalerate => 2-oxoisocaproate (M00432)
- Fatty acid biosynthesis, initiation (M00082)
- Fatty acid biosynthesis, elongation (M00083)
- CAM (Crassulacean acid metabolism), dark (M00168)
- Pyruvate oxidation, pyruvate => acetyl-CoA (M00307)
- beta-Oxidation (M00087)
- Phosphatidylethanolamine (PE) biosynthesis, PA => PS => PE (M00093)
- Nitrogen fixation, nitrogen => ammonia (M00175)
- Arginine biosynthesis, ornithine => arginine (M00844)
- Glycogen degradation, glycogen => glucose-6P (M00855)
- dTDP-L-Rha biosynthesis, Glc-1P => dTDP-L-Rha (M00793)
- Glycogen biosynthesis, glucose-1P => glycogen/starch (M00854)
- Lipoic acid biosynthesis, plants and bacteria, octanoyl-ACP => dihydrolipoyl-E2/H (M00881)
- Betaine degradation, bacteria, betaine => pyruvate (M00975)
- Proline degradation, proline => glutamate (M00970)
- Guanine ribonucleotide degradation, GMP => Urate (M00959)
- UDP-GlcNAc biosynthesis, prokaryotes, Fru-6P => UDP-GlcNAc (M00909)
- Adenine ribonucleotide degradation, AMP => Urate (M00958)
- Ectoine degradation, ectoine => aspartate (M00919)
- Thiamine salvage pathway, HMP/HET => TMP (M00899)
- Ubiquinone biosynthesis, O2-independent, prokaryotes, chorismate (+ polyprenyl-PP) => ubiquinol (M00989)
- UDP-MurNAc biosynthesis, Fru-6P => UDP-MurNAc (M00995)
- UDP-GalNAcA biosynthesis, UDP-GlcNAc => UDP-GalNAcA (M01036)
- PreQ1 biosynthesis, GTP => 7-Aminomethyl-7-deazaguanine (M00988)
- UDP-GlcA/GalA biosynthesis, UDP-Glc => UDP-GlcA => UDP-GalA (M00999)
- UDP-Galf biosynthesis, UDP-Glc => UDP-Galf (M01004)
- Methylcitrate cycle (M00982)
- GDP-Man biosynthesis, Fru-6P => GDP-Man (M01000)

## Related pathways
- Glycolysis / Gluconeogenesis; Citrate cycle (TCA cycle); Pentose phosphate pathway; Pentose and glucuronate interconversions; Fructose and mannose metabolism; Galactose metabolism; Ascorbate and aldarate metabolism; Fatty acid biosynthesis; Fatty acid degradation; Ubiquinone and other terpenoid-quinone biosynthesis; Oxidative phosphorylation; Arginine biosynthesis; Purine metabolism; Pyrimidine metabolism; Alanine, aspartate and glutamate metabolism; Glycine, serine and threonine metabolism; Monobactam biosynthesis; Cysteine and methionine metabolism; Valine, leucine and isoleucine degradation; Valine, leucine and isoleucine biosynthesis; Lysine biosynthesis; Lysine degradation; Arginine and proline metabolism; Carbapenem biosynthesis; Histidine metabolism; Tyrosine metabolism; Phenylalanine metabolism; Chlorocyclohexane and chlorobenzene degradation; Benzoate degradation; Fluorobenzoate degradation; Tryptophan metabolism; Phenylalanine, tyrosine and tryptophan biosynthesis; Novobiocin biosynthesis; beta-Alanine metabolism; Taurine and hypotaurine metabolism; Phosphonate and phosphinate metabolism; Selenocompound metabolism; Cyanoamino acid metabolism; D-Amino acid metabolism; Glutathione metabolism; Starch and sucrose metabolism; Other glycan degradation; Amino sugar and nucleotide sugar metabolism; Streptomycin biosynthesis; Polyketide sugar unit biosynthesis; Acarbose and validamycin biosynthesis; Lipopolysaccharide biosynthesis; O-Antigen nucleotide sugar biosynthesis; O-Antigen repeat unit biosynthesis; Exopolysaccharide biosynthesis; Peptidoglycan biosynthesis; Teichoic acid biosynthesis; Glycerolipid metabolism; Inositol phosphate metabolism; Glycerophospholipid metabolism; alpha-Linolenic acid metabolism; Sphingolipid metabolism; Pyruvate metabolism; Dioxin degradation; Xylene degradation; Toluene degradation; Polycyclic aromatic hydrocarbon degradation; Chloroalkane and chloroalkene degradation; Naphthalene degradation; Aminobenzoate degradation; Glyoxylate and dicarboxylate metabolism; Nitrotoluene degradation; Propanoate metabolism; Styrene degradation; Butanoate metabolism; C5-Branched dibasic acid metabolism; One carbon pool by folate; Methane metabolism; Carbon fixation by Calvin cycle; Other carbon fixation pathways; Thiamine metabolism; Riboflavin metabolism; Vitamin B6 metabolism; Nicotinate and nicotinamide metabolism; Pantothenate and CoA biosynthesis; Biotin metabolism; Lipoic acid metabolism; Folate biosynthesis; Porphyrin metabolism; Terpenoid backbone biosynthesis; Pinene, camphor and geraniol degradation; Nitrogen metabolism; Sulfur metabolism; Caprolactam degradation; Degradation of flavonoids; Biosynthesis of various plant secondary metabolites; Biosynthesis of unsaturated fatty acids; Biosynthesis of siderophore group nonribosomal peptides
